# De Novo Triacylglycerol Biosynthesis TG(22:0/16:0/20:2(11Z,14Z)) (SMP0036102, PW037004)

Organism: Homo sapiens
Category: Metabolite Pathway / Metabolic

## Reactions and transport
1. NADH + Dihydroxyacetone phosphate + Hydrogen Ion => NAD + Glycerol 3-phosphate; enzyme: Glycerol-3-phosphate dehydrogenase [NAD(+)], cytoplasmic (GPD1)
2. Docosanoyl-CoA + Glycerol 3-phosphate => Coenzyme A + LPA(22:0/0:0); enzyme: Glycerol-3-phosphate acyltransferase 1, mitochondrial (GPAM)
3. Palmityl-CoA + LPA(22:0/0:0) => Coenzyme A + PA(22:0/16:0); enzyme: 1-acyl-sn-glycerol-3-phosphate acyltransferase alpha (AGPAT1)
4. Water + PA(22:0/16:0) => DG(22:0/16:0/0:0) + Phosphate; enzyme: Phosphatidate phosphatase LPIN1 (LPIN1)
5. DG(22:0/16:0/0:0) + Eicosadienoyl-CoA => Coenzyme A + TG(22:0/16:0/20:2(11Z,14Z)); enzyme: Diacylglycerol O-acyltransferase 1 (DGAT1)

## Linked pathways
Glycolysis via Dihydroxyacetone phosphate

## Proteins
Glycerol-3-phosphate acyltransferase 1, mitochondrial (GPAM, Q9HCL2); Glycerol-3-phosphate dehydrogenase [NAD(+)], cytoplasmic (GPD1, P21695); 1-acyl-sn-glycerol-3-phosphate acyltransferase alpha (AGPAT1, Q99943); Diacylglycerol O-acyltransferase 1 (DGAT1, O75907); Phosphatidate phosphatase LPIN1 (LPIN1, Q14693)

## Metabolites
Coenzyme A; DG(22:0/16:0/0:0); Dihydroxyacetone phosphate; Docosanoyl-CoA; Eicosadienoyl-CoA; Glycerol 3-phosphate; Hydrogen Ion; LPA(22:0/0:0); NAD; NADH; PA(22:0/16:0); Palmityl-CoA; Phosphate; TG(22:0/16:0/20:2(11Z,14Z)); Water

## Description
A triglyceride (TG, triacylglycerol, TAG, or triacylglyceride) is an ester derived from glycerol and three fatty acids. Triglycerides are the main constituents of body fat in humans and other animals, as well as vegetable fat. They are also present in the blood to enable the bidirectional transference of adipose fat and blood glucose from the liver, and are a major component of human skin oils. (Wikipedia) De novo biosynthesis of triglycerides is also known as the phosphatidic acid pathway, and it is mainly associated with the liver and adipose tissue. All membrane-localized enzymes are coloured dark green in the image. First, dihydroxyacetone phosphate (or glycerone phosphate) from glycolysis is used by the cytosolic enzyme glycerol-3-phosphate dehydrogenase [NAD(+)] to synthesize sn-glycerol 3-phosphate. Second, the mitochondrial outer membrane enzyme glycerol-3-phosphate acyltransferase esterifies an acyl-group to the sn-1 position of sn-glycerol 3-phosphate to form 1-acyl-sn-glycerol 3-phosphate (lysophosphatidic acid or LPA). The next three steps are localized to the endoplasmic reticulum membrane. The enzyme 1-acyl-sn-glycerol-3-phosphate acyltransferase converts LPA into phosphatidic acid (1,2-diacyl-sn-glycerol 3-phosphate) by esterifying an acyl-group to the sn-2 position of the glycerol backbone. Next, magnesium-dependent phosphatidate phosphatase catalyzes the conversion of phosphatidic acid into diacylglycerol. Last, the enzyme diacylglycerol O-acyltransferase synthesizes triacylglycerol from diacylglycerol and a fatty acyl-CoA.

## References
PMID 18238778, PMID 21873652, PMID 16214399, PMID 8944226, PMID 24549054, PMID 7772607, PMID 14702039, PMID 17974005